One subsystem of GCA_000297775.1 (dienerlab/2026_strain_course), a genome-scale metabolic model of an organism or community that the file does not name: 3 reactions and 2 genes.

reaction | equation | compartment | EC | gene rule | PMID
3-oxoadipate:NAD+ oxidoreductase | H+ + NADH + Maleylacetate => NAD + 3-Oxoadipate | cytosol | 1.3.1.32 | JH815515_1_68 or JH815516_1_188 | -
3-oxoadipate:NADP+ oxidoreductase | H+ + NADPH + Maleylacetate => NADP + 3-Oxoadipate | cytosol | 1.3.1.32 | JH815515_1_68 or JH815516_1_188 | -
maleylacetate reductase | H+ + NADH + 5-Methylmaleylacetate => NAD + 2-Methyl-3-oxoadipate | cytosol | 1.3.1.32 | JH815515_1_68 or JH815516_1_188 | -

Subsystem: 4-chlorocatechol degradation